Anthocyanin biosynthesis in Lactobacillus jensenii 1153
Subsystem of Lactobacillus jensenii 1153 (Tjmoutinho/Lactobacillus), a genome-scale metabolic model of Lactobacillus jensenii 1153. It holds 6 reactions and 1 gene.
The model file names no subsystems; reactions are grouped by the subsystem or pathway that their identifiers have in BiGG, VMH, KEGG or MetaCyc, so a group may be only a fragment of its pathway.

reaction | equation | compartment | EC | gene rule | PMID
hydroxycinnamoyl-CoA:anthocyanidin 3,5-diglucoside 5-O-glucoside-6'''-O-hydroxycinnamoyltransferase | 4-Coumaroyl-CoA + Pelargonin <-> CoA + Pelargonidin 3-O-beta-D-glucoside 5-O-(6-coumaroyl-beta-D-glucoside) | cytosol | 2.3.1.153 | 440497_._10_._peg_._748 | -
hydroxycinnamoyl-CoA:anthocyanidin 3,5-diglucoside 5-O-glucoside-6'''-O-hydroxycinnamoyltransferase | Caffeoyl-CoA + Cyanin <-> CoA + Cyanidin 3-glucoside 5-caffeoylglucoside | cytosol | 2.3.1.153 | 440497_._10_._peg_._748 | -
hydroxycinnamoyl-CoA:anthocyanidin 3,5-diglucoside 5-O-glucoside-6'''-O-hydroxycinnamoyltransferase | Caffeoyl-CoA + Delphin <-> CoA + Delphinidin 3-glucoside 5-caffoyl-glucoside | cytosol | 2.3.1.153 | 440497_._10_._peg_._748 | -
hydroxycinnamoyl-CoA:anthocyanidin 3,5-diglucoside 5-O-glucoside-6'''-O-hydroxycinnamoyltransferase | 4-Coumaroyl-CoA + Delphin <-> CoA + Delphinidin 3-O-beta-D-glucoside 5-O-(6-coumaroyl-beta-D-glucoside) | cytosol | 2.3.1.153 | 440497_._10_._peg_._748 | -
hydroxycinnamoyl-CoA:anthocyanidin 3,5-diglucoside 5-O-glucoside-6'''-O-hydroxycinnamoyltransferase | Caffeoyl-CoA + Pelargonin <-> CoA + Pelargonidin 3-glucoside 5-caffeoylglucoside | cytosol | 2.3.1.153 | 440497_._10_._peg_._748 | -
hydroxycinnamoyl-CoA:anthocyanidin 3,5-diglucoside 5-O-glucoside-6'''-O-hydroxycinnamoyltransferase | 4-Coumaroyl-CoA + Cyanin <-> CoA + Cyanidin 3-O-beta-D-glucoside 5-O-(6-coumaroyl-beta-D-glucoside) | cytosol | 2.3.1.153 | 440497_._10_._peg_._748 | -